One subsystem of bin_19 (msysbio/microbetag), a genome-scale metabolic model of an organism or community that the file does not name: 6 reactions and 12 genes.
The model file names no subsystems; reactions are grouped by the subsystem or pathway that their identifiers have in BiGG, VMH, KEGG or MetaCyc, so a group may be only a fragment of its pathway.

1. ATP:D-tagatose-6-phosphate 1-phosphotransferase, EC 2.7.1.11, 2.7.1.144, 2.7.1.56
   D-Tagatose 6-phosphate + ATP -> D-Tagatose 1,6-biphosphate + ADP + H+  (cytosol)
   Genes: bin_19.peg.1950

2. UDPglucose 4-epimerase, EC 5.1.3.2
   UDP-glucose <-> UDP-galactose  (cytosol)
   Genes: bin_19.peg.1489 or bin_19.peg.2662 or bin_19.peg.2171 or bin_19.peg.2296 or bin_19.peg.3290 or bin_19.peg.2180

3. UDPglucose:alpha-D-galactose-1-phosphate uridylyltransferase, EC 2.7.7.12
   UDP-glucose + D-Galactose 1-phosphate <-> UDP-galactose + Glucose-1-phosphate  (cytosol)
   Genes: bin_19.peg.1508 or bin_19.peg.2297

4. N-Acetyl-D-galactosamine 6-phosphate amidohydrolase, EC 3.5.1.25
   N-Acetyl-D-galactosamine 6-phosphate + H2O <-> D-Galactosamine 6-phosphate + Acetate  (cytosol)
   Genes: bin_19.peg.2190 or bin_19.peg.3824

5. ATP:D-galactose 1-phosphotransferase, EC 2.7.1.6
   ATP + Galactose -> ADP + H+ + D-Galactose 1-phosphate  (cytosol)
   Genes: bin_19.peg.2618

6. UTP:alpha-D-galactose-1-phosphate uridylyltransferase, EC 2.7.7.10
   D-Galactose 1-phosphate + UTP -> PPi + UDP-galactose  (cytosol)
   Genes: bin_19.peg.1508 or bin_19.peg.2297

Genes: bin_19.peg.1950, bin_19.peg.1489, bin_19.peg.2662, bin_19.peg.2171, bin_19.peg.2296, bin_19.peg.3290, bin_19.peg.2180, bin_19.peg.1508, bin_19.peg.2297, bin_19.peg.2190, bin_19.peg.3824, bin_19.peg.2618

Subsystem: Galactose metabolism